Inositol phosphate metabolism in an organism or community that the file does not name
Subsystem of NparisiiERTm1 (maureencarey/paradigm), a genome-scale metabolic model of an organism or community that the file does not name. It holds 3 reactions and 6 genes.
The model file names no subsystems; reactions are grouped by the subsystem or pathway that their identifiers have in BiGG, VMH, KEGG or MetaCyc, so a group may be only a fragment of its pathway.

reaction | equation | compartment | EC | gene rule | PMID
D-myo-Inositol-1,4-bisphosphate 1-phosphohydrolase | H2O + 1D-myo-Inositol 1,4-bisphosphate => 1D-myo-Inositol 4-phosphate + Phosphate | cytoplasm | 3.1.3.57 | NEPG_01087-t26_1-p1 | -
D-myo-Inositol 1,3,4-trisphosphate 1-phosphohydrolase | H2O + 1D-myo-Inositol 1,3,4-trisphosphate => 1D-myo-Inositol 3,4-bisphosphate + Phosphate | cytoplasm | 3.1.3.57 | NEPG_01087-t26_1-p1 | -
Phosphatidylinositol 3-phosphate 5-kinase | ATP + 1-phosphatidyl-1D-myo-inositol 3-phosphate(3-) => ADP + H+ + 1-phosphatidyl-1D-myo-inositol 3,5-bisphosphate(5-) | cytoplasm | 2.7.1.150 | NEPG_01027 or NEPG_01158 or NEPG_01251 or NEPG_01376 or NEPG_01939 | -

Genes: NEPG_01087-t26_1-p1, NEPG_01027, NEPG_01158, NEPG_01251, NEPG_01376, NEPG_01939